Glyoxylate and dicarboxylate metabolism in Gardnerella vaginalis
Subsystem of 2702.506 (emmamglass/bacterialvaginosis_interactions), a genome-scale metabolic model of Gardnerella vaginalis. It holds 3 reactions and 4 genes.
The model file names no subsystems; reactions are grouped by the subsystem or pathway that their identifiers have in BiGG, VMH, KEGG or MetaCyc, so a group may be only a fragment of its pathway.
Gene identifiers with a prefix, such as cgy:CGLY_10085, appear to be sequence matches in KEGG and can belong to other species.

reaction | equation | compartment | EC | gene rule | PMID
rxn35247_c: Phosphoglycolate Phosphatase, Glyoxysomal | 2-Phosphoglycolate + H2O -> Glycolate + Phosphate | cytosol | 3.1.3.18 | cgy:CGLY_10085 or gvh:HMPREF9231_0751 | -
rxn32194_c: Formyltetrahydrofolate Hydrolase | H2O + 10-Formyltetrahydrofolate <-> Formate + Tetrahydrofolate + H+ | cytosol | 3.5.1.10 | hae:halTADL_3051 | -
rxn01305_c: 1,2-Ethanediol:Nad+ Oxidoreductase | 1,2-Ethanediol + NAD <-> NADH + H+ + Glycolaldehyde | cytosol | 1.1.1.77 | gvh:HMPREF9231_0868 | -